Toluene degradation - Pseudomonas putida HB3267
KEGG pathway ppuh00623
Organism: Pseudomonas putida HB3267 (Prokaryotes > Bacteria > other Gammaproteobacteria > Pseudomonas)
Derived from the reference map by orthology, which does not show that the pathway is active here.
Class: Metabolism > Xenobiotics biodegradation and metabolism

Reactions:
- 4-Methylcatechol => 3-Methyl-cis,cis-hexadienedioate. 4-Methylcatechol + Oxygen <=> 3-Methyl-cis,cis-hexadienedioate (R05299, EC 1.13.11.1). Catalysed by catechol 1,2-dioxygenase: B479_13450.
- 3-Methyl-cis,cis-hexadienedioate => 4-Methylmuconolactone. 4-Methylmuconolactone <=> 3-Methyl-cis,cis-hexadienedioate (R05300, EC 5.5.1.1). Catalysed by muconate cycloisomerase: B479_15785.
- 3-Methyl-cis,cis-hexadienedioate <=> 3-Methylmuconolactone (R09229, EC 5.5.1.1). Catalysed by muconate cycloisomerase: B479_15785.
